One subsystem of KBase model GCF_000284515.1, a genome-scale metabolic model of Halobacillus halophilus DSM 2266: 8 reactions and 9 genes.
The model file names no subsystems; reactions are grouped by the subsystem or pathway that their identifiers have in BiGG, VMH, KEGG or MetaCyc, so a group may be only a fragment of its pathway.

reaction | equation | compartment | EC | gene rule | PMID
ATP:alpha-D-glucose-1-phosphate adenylyltransferase | ATP + Glucose-1-phosphate ⇌ PPi + ADPglucose | cytosol | 2.7.7.27 | HBHAL_RS19300 and HBHAL_RS19305 | -
cellobiose glucohydrolase | H2O + CELB → 2 beta-D-Glucose | cytosol | 3.2.1.21 | HBHAL_RS15680 | -
alpha,alpha-Trehalose-6-phosphate phosphoglucohydrolase | H2O + Trehalose 6-phosphate ⇌ D-Glucose + D-glucose-6-phosphate | cytosol | 3.2.1.122, 3.2.1.93 | HBHAL_RS18550 | -
Maltodextrin glucosidase (maltotriose) | H2O + Amylotriose ⇌ D-Glucose + Maltose | cytosol | 2.4.1.8, 3.2.1.20 | HBHAL_RS07285 and HBHAL_RS15480 | -
maltose glucohydrolase | H2O + Maltose → 2 D-Glucose | cytosol | 3.2.1.20 | (HBHAL_RS07285 and HBHAL_RS15480) or HBHAL_RS18115 | -
Sucrose 6-phosphate fructohydrolase | H2O + 6-Phosphosucrose ⇌ D-glucose-6-phosphate + D-Fructose | cytosol | 3.2.1.26 | HBHAL_RS06280 | -
Maltose-6'-phosphate 6-phosphoglucohydrolase | H2O + maltose-6-phosphate → D-Glucose + D-glucose-6-phosphate | cytosol | 3.2.1.122 | HBHAL_RS02495 | -
cellobiose glucohydrolase | H2O + CELB → 2 D-Glucose | cytosol | 3.2.1.21, 3.2.1.74 | HBHAL_RS15680 | -

Genes: HBHAL_RS07285, HBHAL_RS15480, HBHAL_RS18115, HBHAL_RS19300, HBHAL_RS19305, HBHAL_RS15680, HBHAL_RS18550, HBHAL_RS06280, HBHAL_RS02495

Subsystem: Starch and sucrose metabolism